One subsystem of 1512.95 (emmamglass/ProbioticsAndWomensHealth), a genome-scale metabolic model of [Clostridium] symbiosum: 22 reactions and 32 genes.
The model file names no subsystems; reactions are grouped by the subsystem or pathway that their identifiers have in BiGG, VMH, KEGG or MetaCyc, so a group may be only a fragment of its pathway.
The model names genes by KEGG entries, such as aswu:HUW51_05890. These are probably homologs, not this organism's own genes.

1. chitobiose N-acetylglucosaminohydrolase, EC 3.2.1.52
   Chitobiose + H2O <-> 2 N-Acetyl-beta-D-glucosamine  (cytosol)
   Genes: aswu:HUW51_05890 or abra:BN85314460 or aaxa:NCTC10138_00181 or cso:CLS_14550 or pmuc:ING2E5A_2261

2. Atp:N-Acetyl-D-Glucosamine 6-Phosphotransferase, EC 2.7.1.59
   ATP + N-Acetyl-beta-D-glucosamine <-> ADP + H+ + N-Acetyl-D-glucosamine 6-phosphate  (cytosol)
   Genes: cgo:Corgl_1762

3. N-Acetyl-D-glucosamine-6-phosphate amidohydrolase, EC 3.5.1.25
   H2O + N-Acetyl-D-glucosamine 6-phosphate <-> Acetate + D-Glucosamine phosphate  (cytosol)
   Genes: cso:CLS_34170 or carg:RSJ17_13345

4. Glucosamine-Phosphate N-Acetyltransferase, EC 2.3.1.4
   D-Glucosamine phosphate + Acetyl-CoA -> N-Acetyl-D-glucosamine 6-phosphate + CoA + H+  (cytosol)
   Genes: ncl:C5F47_02770

5. N-Acetyl-D-glucosamine 6-phosphate 2-epimerase, EC 5.1.3.9
   N-Acetyl-D-glucosamine 6-phosphate <-> N-Acetylmannosamine 6-phosphate  (cytosol)
   Genes: hsd:SD1D_1252 or ehl:EHLA_1802

6. D-Glucosamine-6-Phosphate Aminohydrolase (Ketol Isomerizing), EC 3.5.99.6
   H2O + D-Glucosamine phosphate <-> NH3 + 6-O-phosphonato-beta-D-fructofuranose  (cytosol)
   Genes: tex:Teth514_1433 or cbol:CGC65_00560

7. Phosphoglucosamine Mutase, EC 5.4.2.10
   D-Glucosamine phosphate <-> D-Glucosamine1-phosphate  (cytosol)
   Genes: cso:CLS_36590

8. Glucosamine-1-Phosphate N-Acetyltransferase, EC 2.3.1.157
   D-Glucosamine1-phosphate + Acetyl-CoA -> CoA + H+ + N-Acetyl-D-glucosamine1-phosphate  (cytosol)
   Genes: asu:Asuc_0547 or deh:cbdbA499 or gao:A2G06_01040

9. Udp-N-Acetylglucosamine Diphosphorylase, EC 2.7.7.23
   N-Acetyl-D-glucosamine1-phosphate + UTP <-> UDP-N-acetylglucosamine + PPi  (cytosol)
   Genes: asu:Asuc_0547 or deh:cbdbA499 or gao:A2G06_01040

10. Phosphoenolpyruvate:Udp-N-Acetyl-D-Glucosamine 1-Carboxyvinyl-Transferase, EC 2.5.1.7
   UDP-N-acetylglucosamine + Phosphoenolpyruvate -> UDP-N-acetylglucosamine enolpyruvate + Phosphate  (cytosol)
   Genes: cso:CLS_10440 or csh:Closa_2459

11. UDP-N-acetylmuramate:NADP+ oxidoreductase, EC 1.1.1.158, 1.3.1.98
   UDP-MurNAc + NADP <-> NADPH + H+ + UDP-N-acetylglucosamine enolpyruvate  (cytosol)
   Genes: csh:Closa_1085 or ene:ENT_17020

12. UDP-N-acetylmuramate:NADP+ oxidoreductase, EC 1.1.1.158, 1.3.1.98
   UDP-MurNAc + NAD <-> NADH + H+ + UDP-N-acetylglucosamine enolpyruvate  (cytosol)
   Genes: csh:Closa_1085 or ene:ENT_17020

13. Udp-N-Acetylglucosamine Hydro-Lyase (Inverting; Udp-2-Acetamido-2,6-Dideoxy-Beta-L-Arabino-Hexos-4-Ulose-Forming), EC 4.2.1.115
   UDP-N-acetylglucosamine -> UDP-2-acetamido-2,6-dideoxy-beta-L-arabino-4-hexulose + H2O  (cytosol)
   Genes: ral:Rumal_3596 or bmq:BMQ_pBM60010

14. UDP-N-acetyl-D-glucosamine:NAD+ 6-oxidoreductase, EC 1.1.1.136
   H2O + 2 NAD + UDP-N-acetylglucosamine <-> UDP-N-acetyl-D-glucosaminouronate + 2 NADH + 3 H+  (cytosol)
   Genes: emt:CPZ25_005085

15. N-Acetylneuraminate pyruvate-lyase (N-acetyl-D-mannosamine-forming), EC 4.1.3.3
   5-acetamido-3,5-dideoxy-D-glycero-beta-D-galacto-non-2-ulopyranosonate <-> N-Acetyl-D-mannosamine + Pyruvate  (cytosol)
   Genes: anr:Ana3638_18190

16. CDPglucose 4,6-hydro-lyase, EC 4.2.1.45
   CDP-glucose -> CDP-4-dehydro-6-deoxy-D-glucose + H2O  (cytosol)
   Genes: cbol:CGC65_03705

17. CDP-4-dehydro-3,6-dideoxy-D-glucose:NAD+ 3-oxydoreductase, EC 1.17.1.1
   CDP-4-dehydro-3,6-dideoxy-D-glucose + H2O + NAD <-> NADH + H+ + CDP-4-dehydro-6-deoxy-D-glucose  (cytosol)
   Genes: cso:CLS_35600

18. CDP-4-dehydro-3,6-dideoxy-D-glucose:NADP+ 3-oxydoreductase, EC 1.17.1.1
   H2O + NADP + CDP-4-dehydro-3,6-dideoxy-D-glucose <-> NADPH + H+ + CDP-4-dehydro-6-deoxy-D-glucose  (cytosol)
   Genes: cso:CLS_35600

19. Udp-4-Deoxy-4-Formamido-L-Arabinose:Undecaprenyl-Phosphate 4-Deoxy-4-Formamido-L-Arabinosyltransferase, EC 2.4.2.-, 2.7.8.30
   Undecaprenylphosphate + UDP-L-Ara4FN + H+ <-> Undecaprenyl phosphate alpha-L-Ara4FN + UDP  (cytosol)
   Genes: bpb:bpr_I2547 or rsl:RPSI07_2046

20. rxn07474, EC 2.6.1.87, 2.6.1.92
   UDP-L-Ara4O + L-Glutamate <-> UDP-L-Ara4N + 2-Oxoglutarate  (cytosol)
   Genes: slim:SCL_0152 or miu:ABE85_17680

21. CTP:N-acetylneuraminate cytidylyltransferase, EC 2.7.7.43
   5-acetamido-3,5-dideoxy-D-glycero-beta-D-galacto-non-2-ulopyranosonate + CTP -> CMP-N-acetylneuraminate + PPi + H+  (cytosol)
   Genes: rhoz:GXP67_24465

22. Ctp:N-Glycoloylneuraminate Cytidylyltransferase, EC 2.7.7.43
   NeuNGc + CTP -> CMP-NeuNGc + PPi + H+  (cytosol)
   Genes: rhoz:GXP67_24465

Genes: ncl:C5F47_02770, aswu:HUW51_05890, abra:BN85314460, aaxa:NCTC10138_00181, cso:CLS_14550, pmuc:ING2E5A_2261, tex:Teth514_1433, cbol:CGC65_00560, cso:CLS_34170, carg:RSJ17_13345, anr:Ana3638_18190, asu:Asuc_0547, deh:cbdbA499, gao:A2G06_01040, cbol:CGC65_03705, bpb:bpr_I2547, rsl:RPSI07_2046, cgo:Corgl_1762, cso:CLS_10440, csh:Closa_2459, slim:SCL_0152, miu:ABE85_17680, cso:CLS_36590, hsd:SD1D_1252, ehl:EHLA_1802, csh:Closa_1085, ene:ENT_17020, ral:Rumal_3596, bmq:BMQ_pBM60010, cso:CLS_35600, emt:CPZ25_005085, rhoz:GXP67_24465

Subsystem: Amino sugar and nucleotide sugar metabolism